One subsystem of AGORA2 Streptococcus mutans N29, a genome-scale metabolic model of Streptococcus mutans N29, version 2.01: 19 reactions and 12 genes.

1. Amylomaltase (maltotriose), EC 2.4.1.25
   Maltose + maltotriose → D-glucose + Maltotetraose  (cytosol)
   Genes: SMU56_RS03390

2. beta-glucosidase (methyl-alpha-D-glucoside), EC 3.2.1.21
   H2O + alpha-Methyl-D-glucoside ⇌ D-glucose + methanol  (cytosol)
   Genes: SMU56_RS07730

3. beta-glucosidase, EC 3.2.1.21
   H2O + beta-Methylglucoside ⇌ D-glucose + methanol  (cytosol)
   Genes: SMU56_RS07730

4. Sucrose:sucrose 1F-beta-D-fructosyltransferase
   2 Sucrose ⇌ 1F-beta-D-Fructosylsucrose + D-glucose  (cytosol)
   Genes: SMU56_RS09100 or WP_002265674.1

5. Amylomaltase (maltotetraose), EC 2.4.1.25
   Maltose + Maltotetraose → D-glucose + maltopentaose  (cytosol)
   Genes: SMU56_RS03390

6. Amylomaltase (maltopentaose), EC 2.4.1.25
   Maltose + maltopentaose → D-glucose + Maltohexaose  (cytosol)
   Genes: SMU56_RS03390

7. Amylomaltase (maltohexaose), EC 2.4.1.25
   Maltose + Maltohexaose → D-glucose + maltoheptaose  (cytosol)
   Genes: SMU56_RS03390

8. Maltodextrin phosphorylase (maltoheptaose), EC 2.4.1.1
   maltoheptaose + phosphate ⇌ D-Glucose 1-phosphate + Maltohexaose  (cytosol)
   Genes: SMU56_RS03385

9. 3 phospho D glyceroyl phosphate alpha D glucose 1 phosphate 6 phosphotransferase
   3-Phospho-D-glyceroyl phosphate + D-Glucose 1-phosphate ⇌ 3-Phospho-D-glycerate + Alpha-D-Glucose 1,6-bisphosphate  (cytosol)
   Genes: SMU56_RS06040

10. Maltodextrin phosphorylase (maltopentaose), EC 2.4.1.1
   maltopentaose + phosphate ⇌ D-Glucose 1-phosphate + Maltotetraose  (cytosol)
   Genes: SMU56_RS03385

11. Maltodextrin phosphorylase (maltohexaose), EC 2.4.1.1
   Maltohexaose + phosphate ⇌ D-Glucose 1-phosphate + maltopentaose  (cytosol)
   Genes: SMU56_RS03385

12. Alpha-Amylase, Extracellular (Strch1 -> Strch2)
   8 H2O + starch, structure 1 (1,6-{7[1,4-Glc], 4[1,4-Glc]}) → 8 D-glucose + starch, structure 2 (1,6-{2[1,4-Glc], [1,4-Glc]})  (extracellular space)

13. Oligo-1, 6-Glucosidase (Strch2 ->Strch3), Extracellular
   H2O + starch, structure 2 (1,6-{2[1,4-Glc], [1,4-Glc]}) → D-glucose + Maltose  (extracellular space)

14. 1,4-beta-D-Glucan glucohydrolase, EC 3.2.1.21
   cellobiose + H2O → 2 D-glucose  (cytosol)
   Genes: SMU56_RS07730

15. beta-fructofuranosidase, EC 3.2.1.26
   H2O + Sucrose 6-phosphate → D-Fructose + D-Glucose 6-phosphate  (cytosol)
   Genes: SMU56_RS08780

16. glycogen synthase (ADPGlc), EC 2.4.1.21
   ADP alpha-D-glucoside(2-) → ADP + Glycogen + H+  (cytosol)
   Genes: SMU56_RS03260

17. glycogen phosphorylase
   Glycogen + phosphate → D-Glucose 1-phosphate  (cytosol)
   Genes: SMU56_RS03385 or (WP_002281481.1 or SMU56_RS03255 or WP_002281492.1)

18. maltose-6-phosphate hydrolase, EC 3.2.1.122
   H2O + Maltose 6-phosphate → D-Glucose 6-phosphate + D-glucose  (cytosol)

19. trehalose-6-phosphate hydrolase, EC 3.2.1.93
   H2O + alpha,alpha-Trehalose 6-phosphate → D-Glucose 6-phosphate + D-glucose  (cytosol)
   Genes: SMU56_RS01355

Subsystem: Starch and sucrose metabolism